Triacylglycerol metabolism TG(12:0/12:0/14:0) (PW007587)

Organism: Saccharomyces cerevisiae S288C
Source: YMDB

Reactions of these enzymes among the pathway's metabolites:
1. DG(12:0/14:0/0:0) + Cytidine triphosphate => PA(12:0/14:0) + Hydrogen Ion + CDP; enzyme: CTP-dependent diacylglycerol kinase 1 (DGK1)
2. PA(12:0/14:0) + Water => DG(12:0/14:0/0:0) + Phosphate; enzyme: Phosphatidic acid phosphohydrolase 1 (PAH1)
3. DG(12:0/14:0/0:0) + water => hydron + Palmitic acid + MG(12:0/0:0/0:0); enzyme: Lipase 3 (TGL3)
4. MG(12:0/0:0/0:0) + water => Palmitic acid + hydron + Glycerol; enzyme: Monoglyceride lipase (YJU3)

Proteins:
Diacylglycerol O-acyltransferase 1 (DGA1, YOR245C, Q08650); Probable 1-acyl-sn-glycerol-3-phosphate acyltransferase (SLC1, YDL052C, P33333); Glycerol-3-phosphate O-acyltransferase 1 (GPT1, YBL011W, P32784); Glycerol-3-phosphate O-acyltransferase 2 (GPT2, YKR067W, P36148); Lysophospholipid acyltransferase (ALE1, YOR175C, Q08548); CTP-dependent diacylglycerol kinase 1 (DGK1, YOR311C, Q12382); Sterol esterase TGL1 (TGL1, YKL140W, P34163); Lipase 2 (TGL2, YDR058C, P54857); Lipase 3 (TGL3, YMR313C, P40308); Lipase 5 (TGL5, YOR081C, Q12043); Lipase 4 (TGL4, YKR089C, P36165); Monoglyceride lipase (YJU3, YKL094W, P28321); Phosphatidic acid phosphohydrolase 1 (PAH1, YMR165C, P32567); Lysophosphatidic acid:oleoyl-CoA acyltransferase 1 (LOA1, YPR139C, Q06508)

Metabolites:
Coenzyme A; CDP; Palmitic acid; Glycerol 3-phosphate; Cytidine triphosphate; Glycerol; cerotic acid; hydron; water; phosphate; PA(16:0/16:1(9Z)); DG(12:0/14:0/0:0); LPA(12:0/0:0); MG(12:0/0:0/0:0); PA(12:0/14:0); TG(12:0/12:0/14:0)